One subsystem of MegaModel for ASV01125;seqs=10675;samples=14 from 1 members (ModelSEED/MicrobiomeNotebooks), a genome-scale metabolic model of an organism or community that the file does not name: 5 reactions and 6 genes.
The model file names no subsystems; reactions are grouped by the subsystem or pathway that their identifiers have in BiGG, VMH, KEGG or MetaCyc, so a group may be only a fragment of its pathway.

- 2 isobutyryl-CoA(4-) + O2 -> 2 2-Methylprop-2-enoyl-CoA + 2 H2O in the cytosol. acyl-CoA dehydrogenase (Isobutiryl-CoA) (EC 1.3.8.1), encoded by CKV72_RS10320 or CKV72_RS08935 or CKV72_RS06010 or CKV72_RS08920.
- L-isoleucine + 2-Oxoglutarate <-> 3-methyl-2-oxopentanoate + L-glutamate in the cytosol. Isoleucine Transaminase (EC 2.6.1.42), encoded by CKV72_RS07375.
- 2-Oxoglutarate + L-leucine <-> 4-methyl-2-oxopentanoate + L-glutamate in the cytosol. Leucine Transaminase (EC 2.6.1.42, 2.6.1.6, 2.6.1.67), encoded by CKV72_RS07375.
- L-valine + 2-Oxoglutarate <-> 3-methyl-2-oxobutanoate + L-glutamate in the cytosol. Valine Transaminase (EC 2.6.1.42, 2.6.1.6), encoded by CKV72_RS07375.
- L-threonine -> 2-Oxobutanoate + Ammonium in the cytosol. L-Threonine Deaminase (EC 4.3.1.19), encoded by CKV72_RS11275.

Subsystem: Valine, leucine, and isoleucine metabolism